One subsystem of AGORA2 Moraxella catarrhalis BC7, a genome-scale metabolic model of Moraxella catarrhalis BC7, version 2.01: 9 reactions and 21 genes.
Reactions are grouped by the subsystem they have in other AGORA2 strains.

- 2 ATP + L-glutamine + Water + Bicarbonate => 2 ADP + Carbamoyl phosphate + L-glutamate + 2 proton + hydrogenphosphate in the cytoplasm. Carbamoyl-Phosphate Synthase (Glutamine-Hydrolysing) (EC 6.3.5.5), encoded by 857575.3.857_4.peg or 857575.3.862_1.peg. Rhea 18636; KEGG R00575; MetaNetX MNXR96485.
- L-aspartate + Carbamoyl phosphate => N-Carbamoyl-L-aspartate + proton + hydrogenphosphate in the cytoplasm. aspartate carbamoyltransferase (EC 2.1.3.2), encoded by 857575.3.671_5.peg or 857575.3.672_5.peg. Rhea 20016; KEGG R01397; MetaNetX MNXR96080.
- (S)-dihydroorotate + Water <=> N-Carbamoyl-L-aspartate + proton in the cytoplasm. Dihydroorotase (EC 3.5.2.3), encoded by 857575.3.1529_6.peg or 857575.3.669_6.peg. Rhea 24299; KEGG R01993; MetaNetX MNXR97428.
- ATP + L-glutamine + Water + UTP => ADP + CTP + L-glutamate + 2 proton + hydrogenphosphate in the cytoplasm. CTP Synthase (Glutamine) (EC 6.3.4.2), encoded by 857575.3.1517_19.peg. Rhea 26429; KEGG R00573; MetaNetX MNXR96945.
- (S)-dihydroorotate + Ubiquinone-8 => Orotate + Ubiquinol-8 in the cytoplasm. dihydoorotic acid dehydrogenase (quinone8) (EC 1.3.5.2), encoded by 857575.3.1063_12.peg. MetaNetX MNXR68704.
- Orotate + 5-Phospho-alpha-D-ribose 1-diphosphate => Orotidine 5-phosphate + Diphosphate in the cytoplasm. Orotidine-5-phosphate pyrophosphate phosphoribosyltransferase (EC 2.4.2.10), encoded by 857575.3.1968_13.peg. MetaNetX MNXR69599.
- proton + Orotidine 5-phosphate => Carbon dioxide + UMP in the cytoplasm. Orotidine-5-Phosphate Decarboxylase (EC 4.1.1.23), encoded by 857575.3.1117_14.peg. Rhea 11599; KEGG R00965; MetaNetX MNXR102190.
- (S)-dihydroorotate + Menaquinone 8 => Menaquinol 8 + Orotate in the cytoplasm. dihydroorotic acid (menaquinone-8) (EC 1.3.5.2), encoded by 857575.3.1063_12.peg. MetaNetX MNXR26702.
- alpha-D-Ribose 5-phosphate + uracil <=> Water + Pseudouridine 5-phosphate in the cytoplasm. yUMP synthetase (EC 4.2.1.70), encoded by (E9S_RS08415 and (WP_003669883.1 or E9S_RS05715)) or (E9S_RS05820 and (WP_003659905.1 or E9S_RS04105) and E9S_RS05035 and (DQN50_RS07000 [WP_003657749.1] or E9S_RS05425) and E9S_RS06555 and E9S_RS07730). MetaNetX MNXR70083.

Subsystem: Pyrimidine synthesis